# Cardiolipin Biosynthesis CL(14:1(9Z)/16:1(11Z)/16:1(9Z)/26:1(9Z)) (SMP0010270, PW011128)

Organism: Saccharomyces cerevisiae
Category: Metabolite Pathway / Metabolic

## Description
The biosynthesis of cardiolipin (CL) begins in the endoplasmic reticulum. Glycerone phosphate interacts with an NADPH resulting in the release of NADP and glycerol 3-phosphate. Glycerol 3-phosphate reacts with glycerol-3-phosphate O-acyltransferase resulting in the release of 1-acyl-sn-glycerol 3-phosphate (lysophosphatidic acid or LysoPA). The resulting compound reacts with an acyl-CoA via lysophosphatidate acyltransferase, resulting in the release of a phosphatidic acid (PA or 1,2-diacyl-sn-glycerol 3-phosphate). Phosphatidic acid is transported to the mitochondrial outer membrane. Once in, it gets transported into the mitochondrial inner membrane. The phosphatidic acid reacts with cytidine triphosphate through a phosphatidate cytidyltransferase resulting in the release of a CDP-diacylglycerol (CDP-DG). The resulting compound reacts with a glycerol 3-phosphate through a CDP-diacylglycerol-glycerol-3-phosphate 3-phosphatidyltransferase resulting in the release of cytidine monophosphate and phosphatidylglycerophosphate (PGP). PGP reacts with phosphatidylglycerophosphatase GEP4 resulting in the release of phosphatidylglycerol (PG). PG reacts with a CDP-DG through a cardiolipin synthase resulting in the release of CL and cytidine monophosphate. Cardiolipin remodelling begins with the removal of an acyl chain to form 1-monolysocardiolipin (1-MLCL) via the lipase Cld1p. This is followed by the enzyme Taz1p transferring an acyl chain from a phospholipid (e.g. phosphatidylcholine) to reform cardiolipin.

## Proteins
Glycerol-3-phosphate O-acyltransferase 2 (GPT2, P36148); Glycerol-3-phosphate O-acyltransferase 1 (SCT1, P32784); acyl-CoA:lyso-phospholipid acyltransferase (ALE1, Q08548); Probable 1-acyl-sn-glycerol-3-phosphate acyltransferase (SLC1, P33333); Lipase 4 (TGL4, P36165); Lysophosphatidic acid:oleoyl-CoA acyltransferase 1 (LOA1, Q06508); Lipase 5 (TGL5, Q12043); CDP-diacylglycerol--glycerol-3-phosphate 3-phosphatidyltransferase (PGS1, P25578); Phosphatidate cytidylyltransferase, mitochondrial (TAM41, P53230); Phosphatidylglycerophosphatase GEP4, mitochondrial (GEP4, P38812); Protein UPS1, mitochondrial (UPS1, Q05776); Mitochondrial distribution and morphology protein 34 (MDM34, P53083); Phosphatidate cytidylyltransferase (CDS1, P38221); Mitochondrial distribution and morphology protein 35 (MDM35, O60200); Maintenance of mitochondrial morphology protein 1 (MMM1, P41800); Mitochondrial distribution and morphology protein 10 (MDM10, P18409); Mitochondrial distribution and morphology protein 12 (MDM12, Q92328); Cardiolipin synthase (CMP-forming) (CRD1, Q07560); lipase Cldp1 (CENPK1137D_3078, N1P9W4); transacylase Taz1p (CENPK1137D_1833, N1NWI7)

## Metabolites
(2E)-Hexadecenoyl-CoA; 1-MLCL(0:0/16:0/16:0/16:0); 1-palmitoylglycerol 3-phosphate; 2-MLCL(16:0/16:0/16:0/0:0); CDP-DG(14:1(9Z)/16:1(11Z)); CDP-DG(16:1(9Z)/26:1(9Z)); CL(14:1(9Z)/16:1(11Z)/16:1(9Z)/26:1(9Z)); Coenzyme A; Cytidine monophosphate; Cytidine triphosphate; Glycerol 3-phosphate; Glycerone phosphate; Hydrogen Ion; NADP; NADPH; PA(14:1(9Z)/16:1(11Z)); PG(14:1(9Z)/16:1(11Z)); PGP(14:1(9Z)/16:1(11Z)); Palmityl-CoA; Phosphate; Pyrophosphate; Water

## Reactions
1. Hydrogen Ion + Glycerone phosphate + NADPH => NADP + Glycerol 3-phosphate
2. (2E)-Hexadecenoyl-CoA + Glycerol 3-phosphate => Coenzyme A + 1-palmitoylglycerol 3-phosphate; catalyst: Glycerol-3-phosphate O-acyltransferase (GPT2, SCT1)
3. Palmityl-CoA + 1-palmitoylglycerol 3-phosphate => Coenzyme A + PA(14:1(9Z)/16:1(11Z)); catalyst: oleoyl-CoA: lysophosphatidate acyltransferase (LOA1, ALE1, TGL4, SLC1, TGL5)
4. Transport: PA(14:1(9Z)/16:1(11Z)) [Mitochondrial Outer Membrane] => PA(14:1(9Z)/16:1(11Z)) [Inner Membrane]; transporter: Ups1/Mdm35p heterodimer (UPS1, MDM35)
5. Transport: PA(14:1(9Z)/16:1(11Z)) [Endoplasmic Reticulum] => PA(14:1(9Z)/16:1(11Z)) [Mitochondrial Outer Membrane]; transporter: ERMES COMPLEX (MMM1, MDM12, MDM10, MDM34)
6. Cytidine triphosphate + Hydrogen Ion + PA(14:1(9Z)/16:1(11Z)) => Pyrophosphate + CDP-DG(14:1(9Z)/16:1(11Z)); catalyst: Phosphatidate cytidylyltransferase (CDS1, TAM41); EC 2.7.7.41
7. CDP-DG(14:1(9Z)/16:1(11Z)) + Glycerol 3-phosphate => Cytidine monophosphate + Hydrogen Ion + PGP(14:1(9Z)/16:1(11Z)); catalyst: CDP-diacylglycerol--glycerol-3-phosphate 3-phosphatidyltransferase (PGS1); EC 2.7.8.5
8. Water + PGP(14:1(9Z)/16:1(11Z)) => PG(14:1(9Z)/16:1(11Z)) + Phosphate; catalyst: Phosphatidylglycerophosphatase GEP4, mitochondrial (GEP4); EC 3.1.3.27
9. PG(14:1(9Z)/16:1(11Z)) + CDP-DG(16:1(9Z)/26:1(9Z)) => Cytidine monophosphate + Hydrogen Ion + CL(14:1(9Z)/16:1(11Z)/16:1(9Z)/26:1(9Z)); catalyst: Cardiolipin synthase (CMP-forming) (CRD1); EC 2.7.8.41
10. CL(14:1(9Z)/16:1(11Z)/16:1(9Z)/26:1(9Z)) => CL(14:1(9Z)/16:1(11Z)/16:1(9Z)/26:1(9Z)) (the change is not specified)
11. CL(14:1(9Z)/16:1(11Z)/16:1(9Z)/26:1(9Z)) => 1-MLCL(0:0/16:0/16:0/16:0); catalyst: lipase Cldp1 (CENPK1137D_3078)
12. 1-MLCL(0:0/16:0/16:0/16:0) => 2-MLCL(16:0/16:0/16:0/0:0)
13. 2-MLCL(16:0/16:0/16:0/0:0) => 2-MLCL(16:0/16:0/16:0/0:0) (the change is not specified)
14. 2-MLCL(16:0/16:0/16:0/0:0) => CL(14:1(9Z)/16:1(11Z)/16:1(9Z)/26:1(9Z)); catalyst: transacylase Taz1p (CENPK1137D_1833)

## References
PMID 8196651, PMID 7961476, PMID 15210723, PMID 7476212, PMID 8789261, PMID 9169874, PMID 11544256, PMID 8196765, PMID 24374639, PMID 7608137, PMID 1332308, PMID 8972579, PMID 8203164